A KEGG organism pathway
Organism: Alteromonas sp. 4B03 (Prokaryotes > Bacteria > other Gammaproteobacteria > Alteromonas)
Genes are placed on KEGG's reference pathway by orthology. The organism may not use every step.
Only part of this genome's gene assignments is listed here.

[Reactions]
- Glutaconyl-1-CoA => Crotonoyl-CoA. Glutaconyl-1-CoA <=> Crotonoyl-CoA + CO2 (R03028, EC 1.3.8.6, 7.2.4.5). Catalysed by carboxybiotin decarboxylase: VYL94_05165.

Name of this pathway: Benzoate degradation - Alteromonas sp. 4B03
KEGG pathway alts00362
Class: Metabolism > Xenobiotics biodegradation and metabolism
